Probable phospholipid-transporting ATPase IIA (gene ATP9A, UniProt O75110, HMDBP01220, locus 20q13.2); also called ATPase class II type 9A (part 3 of 22)

Organism: Homo sapiens

Associated metabolites
PE(18:2(9Z,12Z)/15:0); PE(18:2(9Z,12Z)/16:0); PE(18:2(9Z,12Z)/16:1(9Z)); PE(18:2(9Z,12Z)/18:0); PE(18:2(9Z,12Z)/18:1(11Z)); PE(18:2(9Z,12Z)/18:1(9Z)); PE(18:2(9Z,12Z)/18:2(9Z,12Z)); PE(18:2(9Z,12Z)/18:3(6Z,9Z,12Z)); PE(18:2(9Z,12Z)/18:3(9Z,12Z,15Z)); PE(18:2(9Z,12Z)/18:4(6Z,9Z,12Z,15Z)); PE(18:2(9Z,12Z)/20:0); PE(18:2(9Z,12Z)/20:1(11Z)); PE(18:2(9Z,12Z)/20:2(11Z,14Z)); PE(18:2(9Z,12Z)/20:3(5Z,8Z,11Z)); PE(18:2(9Z,12Z)/20:3(8Z,11Z,14Z)); PE(18:2(9Z,12Z)/20:4(5Z,8Z,11Z,14Z)); PE(18:2(9Z,12Z)/20:4(8Z,11Z,14Z,17Z)); PE(18:2(9Z,12Z)/20:5(5Z,8Z,11Z,14Z,17Z)); PE(18:2(9Z,12Z)/22:0); PE(18:2(9Z,12Z)/22:1(13Z)); PE(18:2(9Z,12Z)/22:2(13Z,16Z)); PE(18:2(9Z,12Z)/22:4(7Z,10Z,13Z,16Z)); PE(18:2(9Z,12Z)/22:5(4Z,7Z,10Z,13Z,16Z)); PE(18:2(9Z,12Z)/22:5(7Z,10Z,13Z,16Z,19Z)); PE(18:2(9Z,12Z)/22:6(4Z,7Z,10Z,13Z,16Z,19Z)); PE(18:2(9Z,12Z)/24:0); PE(18:2(9Z,12Z)/24:1(15Z)); PE(18:2(9Z,12Z)/P-16:0); PE(18:2(9Z,12Z)/P-18:0); PE(18:2(9Z,12Z)/P-18:1(11Z)); PE(18:2(9Z,12Z)/P-18:1(9Z)); PE(18:3(6Z,9Z,12Z)/14:0); PE(18:3(6Z,9Z,12Z)/14:1(9Z)); PE(18:3(6Z,9Z,12Z)/15:0); PE(18:3(6Z,9Z,12Z)/16:0); PE(18:3(6Z,9Z,12Z)/16:1(9Z)); PE(18:3(6Z,9Z,12Z)/18:0); PE(18:3(6Z,9Z,12Z)/18:1(11Z)); PE(18:3(6Z,9Z,12Z)/18:1(9Z)); PE(18:3(6Z,9Z,12Z)/18:2(9Z,12Z)); PE(18:3(6Z,9Z,12Z)/18:3(6Z,9Z,12Z)); PE(18:3(6Z,9Z,12Z)/18:3(9Z,12Z,15Z)); PE(18:3(6Z,9Z,12Z)/18:4(6Z,9Z,12Z,15Z)); PE(18:3(6Z,9Z,12Z)/20:0); PE(18:3(6Z,9Z,12Z)/20:1(11Z)); PE(18:3(6Z,9Z,12Z)/20:2(11Z,14Z)); PE(18:3(6Z,9Z,12Z)/20:3(5Z,8Z,11Z)); PE(18:3(6Z,9Z,12Z)/20:3(8Z,11Z,14Z)); PE(18:3(6Z,9Z,12Z)/20:4(5Z,8Z,11Z,14Z)); PE(18:3(6Z,9Z,12Z)/20:4(8Z,11Z,14Z,17Z)); PE(18:3(6Z,9Z,12Z)/20:5(5Z,8Z,11Z,14Z,17Z)); PE(18:3(6Z,9Z,12Z)/22:0); PE(18:3(6Z,9Z,12Z)/22:1(13Z)); PE(18:3(6Z,9Z,12Z)/22:2(13Z,16Z)); PE(18:3(6Z,9Z,12Z)/22:4(7Z,10Z,13Z,16Z)); PE(18:3(6Z,9Z,12Z)/22:5(4Z,7Z,10Z,13Z,16Z)); PE(18:3(6Z,9Z,12Z)/22:5(7Z,10Z,13Z,16Z,19Z)); PE(18:3(6Z,9Z,12Z)/22:6(4Z,7Z,10Z,13Z,16Z,19Z)); PE(18:3(6Z,9Z,12Z)/24:0); PE(18:3(6Z,9Z,12Z)/24:1(15Z)); PE(18:3(6Z,9Z,12Z)/P-16:0); PE(18:3(6Z,9Z,12Z)/P-18:0); PE(18:3(6Z,9Z,12Z)/P-18:1(11Z)); PE(18:3(6Z,9Z,12Z)/P-18:1(9Z)); PE(18:3(9Z,12Z,15Z)/14:0); PE(18:3(9Z,12Z,15Z)/14:1(9Z)); PE(18:3(9Z,12Z,15Z)/15:0); PE(18:3(9Z,12Z,15Z)/16:0); PE(18:3(9Z,12Z,15Z)/16:1(9Z)); PE(18:3(9Z,12Z,15Z)/18:0); PE(18:3(9Z,12Z,15Z)/18:1(11Z)); PE(18:3(9Z,12Z,15Z)/18:1(9Z)); PE(18:3(9Z,12Z,15Z)/18:2(9Z,12Z)); PE(18:3(9Z,12Z,15Z)/18:3(6Z,9Z,12Z)); PE(18:3(9Z,12Z,15Z)/18:3(9Z,12Z,15Z)); PE(18:3(9Z,12Z,15Z)/18:4(6Z,9Z,12Z,15Z)); PE(18:3(9Z,12Z,15Z)/20:0); PE(18:3(9Z,12Z,15Z)/20:1(11Z)); PE(18:3(9Z,12Z,15Z)/20:2(11Z,14Z)); PE(18:3(9Z,12Z,15Z)/20:3(5Z,8Z,11Z)); PE(18:3(9Z,12Z,15Z)/20:3(8Z,11Z,14Z)); PE(18:3(9Z,12Z,15Z)/20:4(5Z,8Z,11Z,14Z)); PE(18:3(9Z,12Z,15Z)/20:4(8Z,11Z,14Z,17Z)); PE(18:3(9Z,12Z,15Z)/20:5(5Z,8Z,11Z,14Z,17Z)); PE(18:3(9Z,12Z,15Z)/22:0); PE(18:3(9Z,12Z,15Z)/22:1(13Z)); PE(18:3(9Z,12Z,15Z)/22:2(13Z,16Z)); PE(18:3(9Z,12Z,15Z)/22:4(7Z,10Z,13Z,16Z)); PE(18:3(9Z,12Z,15Z)/22:5(4Z,7Z,10Z,13Z,16Z)); PE(18:3(9Z,12Z,15Z)/22:5(7Z,10Z,13Z,16Z,19Z)); PE(18:3(9Z,12Z,15Z)/22:6(4Z,7Z,10Z,13Z,16Z,19Z)); PE(18:3(9Z,12Z,15Z)/24:0); PE(18:3(9Z,12Z,15Z)/24:1(15Z)); PE(18:3(9Z,12Z,15Z)/P-16:0); PE(18:3(9Z,12Z,15Z)/P-18:0); PE(18:3(9Z,12Z,15Z)/P-18:1(11Z)); PE(18:3(9Z,12Z,15Z)/P-18:1(9Z)); PE(18:4(6Z,9Z,12Z,15Z)/14:0); PE(18:4(6Z,9Z,12Z,15Z)/14:1(9Z)); PE(18:4(6Z,9Z,12Z,15Z)/15:0); PE(18:4(6Z,9Z,12Z,15Z)/16:0); PE(18:4(6Z,9Z,12Z,15Z)/16:1(9Z)); PE(18:4(6Z,9Z,12Z,15Z)/18:0); PE(18:4(6Z,9Z,12Z,15Z)/18:1(11Z)); PE(18:4(6Z,9Z,12Z,15Z)/18:1(9Z)); PE(18:4(6Z,9Z,12Z,15Z)/18:2(9Z,12Z)); PE(18:4(6Z,9Z,12Z,15Z)/18:3(6Z,9Z,12Z)); PE(18:4(6Z,9Z,12Z,15Z)/18:3(9Z,12Z,15Z)); PE(18:4(6Z,9Z,12Z,15Z)/18:4(6Z,9Z,12Z,15Z)); PE(18:4(6Z,9Z,12Z,15Z)/20:0); PE(18:4(6Z,9Z,12Z,15Z)/20:1(11Z)); PE(18:4(6Z,9Z,12Z,15Z)/20:2(11Z,14Z)); PE(18:4(6Z,9Z,12Z,15Z)/20:3(5Z,8Z,11Z)); PE(18:4(6Z,9Z,12Z,15Z)/20:3(8Z,11Z,14Z)); PE(18:4(6Z,9Z,12Z,15Z)/20:4(5Z,8Z,11Z,14Z)); PE(18:4(6Z,9Z,12Z,15Z)/20:4(8Z,11Z,14Z,17Z)); PE(18:4(6Z,9Z,12Z,15Z)/20:5(5Z,8Z,11Z,14Z,17Z)); PE(18:4(6Z,9Z,12Z,15Z)/22:0); PE(18:4(6Z,9Z,12Z,15Z)/22:1(13Z)); PE(18:4(6Z,9Z,12Z,15Z)/22:2(13Z,16Z)); PE(18:4(6Z,9Z,12Z,15Z)/22:4(7Z,10Z,13Z,16Z)); PE(18:4(6Z,9Z,12Z,15Z)/22:5(4Z,7Z,10Z,13Z,16Z)); PE(18:4(6Z,9Z,12Z,15Z)/22:5(7Z,10Z,13Z,16Z,19Z)); PE(18:4(6Z,9Z,12Z,15Z)/22:6(4Z,7Z,10Z,13Z,16Z,19Z)); PE(18:4(6Z,9Z,12Z,15Z)/24:0); PE(18:4(6Z,9Z,12Z,15Z)/24:1(15Z)); PE(18:4(6Z,9Z,12Z,15Z)/P-16:0); PE(18:4(6Z,9Z,12Z,15Z)/P-18:0); PE(18:4(6Z,9Z,12Z,15Z)/P-18:1(11Z)); PE(18:4(6Z,9Z,12Z,15Z)/P-18:1(9Z)); PE(20:0/14:0); PE(20:0/14:1(9Z)); PE(20:0/15:0); PE(20:0/16:0); PE(20:0/16:1(9Z)); PE(20:0/18:0); PE(20:0/18:1(11Z)); PE(20:0/18:1(9Z)); PE(20:0/18:2(9Z,12Z)); PE(20:0/18:3(6Z,9Z,12Z)); PE(20:0/18:3(9Z,12Z,15Z)); PE(20:0/18:4(6Z,9Z,12Z,15Z)); PE(20:0/20:0); PE(20:0/20:1(11Z)); PE(20:0/20:2(11Z,14Z)); PE(20:0/20:3(5Z,8Z,11Z)); PE(20:0/20:3(8Z,11Z,14Z)); PE(20:0/20:4(5Z,8Z,11Z,14Z)); PE(20:0/20:4(8Z,11Z,14Z,17Z)); PE(20:0/20:5(5Z,8Z,11Z,14Z,17Z)); PE(20:0/22:0); PE(20:0/22:1(13Z)); PE(20:0/22:2(13Z,16Z)); PE(20:0/22:4(7Z,10Z,13Z,16Z)); PE(20:0/22:5(4Z,7Z,10Z,13Z,16Z)); PE(20:0/22:5(7Z,10Z,13Z,16Z,19Z)); PE(20:0/22:6(4Z,7Z,10Z,13Z,16Z,19Z)); PE(20:0/24:0); PE(20:0/24:1(15Z)); PE(20:0/P-16:0); PE(20:0/P-18:0); PE(20:0/P-18:1(11Z)); PE(20:0/P-18:1(9Z)); PE(20:1(11Z)/14:0); PE(20:1(11Z)/14:1(9Z)); PE(20:1(11Z)/15:0); PE(20:1(11Z)/16:0); PE(20:1(11Z)/16:1(9Z)); PE(20:1(11Z)/18:0); PE(20:1(11Z)/18:1(11Z)); PE(20:1(11Z)/18:1(9Z)); PE(20:1(11Z)/18:2(9Z,12Z)); PE(20:1(11Z)/18:3(6Z,9Z,12Z)); PE(20:1(11Z)/18:3(9Z,12Z,15Z)); PE(20:1(11Z)/18:4(6Z,9Z,12Z,15Z)); PE(20:1(11Z)/20:0); PE(20:1(11Z)/20:1(11Z)); PE(20:1(11Z)/20:2(11Z,14Z)); PE(20:1(11Z)/20:3(5Z,8Z,11Z)); PE(20:1(11Z)/20:3(8Z,11Z,14Z)); PE(20:1(11Z)/20:4(5Z,8Z,11Z,14Z)); PE(20:1(11Z)/20:4(8Z,11Z,14Z,17Z)); PE(20:1(11Z)/20:5(5Z,8Z,11Z,14Z,17Z)); PE(20:1(11Z)/22:0); PE(20:1(11Z)/22:1(13Z)); PE(20:1(11Z)/22:2(13Z,16Z)); PE(20:1(11Z)/22:4(7Z,10Z,13Z,16Z)); PE(20:1(11Z)/22:5(4Z,7Z,10Z,13Z,16Z)); PE(20:1(11Z)/22:5(7Z,10Z,13Z,16Z,19Z)); PE(20:1(11Z)/22:6(4Z,7Z,10Z,13Z,16Z,19Z)); PE(20:1(11Z)/24:0); PE(20:1(11Z)/24:1(15Z)); PE(20:1(11Z)/P-16:0); PE(20:1(11Z)/P-18:0); PE(20:1(11Z)/P-18:1(11Z)); PE(20:1(11Z)/P-18:1(9Z)); PE(20:2(11Z,14Z)/14:0); PE(20:2(11Z,14Z)/14:1(9Z)); PE(20:2(11Z,14Z)/15:0); PE(20:2(11Z,14Z)/16:0); PE(20:2(11Z,14Z)/16:1(9Z)); PE(20:2(11Z,14Z)/18:0); PE(20:2(11Z,14Z)/18:1(11Z)); PE(20:2(11Z,14Z)/18:1(9Z)); PE(20:2(11Z,14Z)/18:2(9Z,12Z)); PE(20:2(11Z,14Z)/18:3(6Z,9Z,12Z)); PE(20:2(11Z,14Z)/18:3(9Z,12Z,15Z)); PE(20:2(11Z,14Z)/18:4(6Z,9Z,12Z,15Z)); PE(20:2(11Z,14Z)/20:0); PE(20:2(11Z,14Z)/20:1(11Z)); PE(20:2(11Z,14Z)/20:2(11Z,14Z)); PE(20:2(11Z,14Z)/20:3(5Z,8Z,11Z)); PE(20:2(11Z,14Z)/20:3(8Z,11Z,14Z)); PE(20:2(11Z,14Z)/20:4(5Z,8Z,11Z,14Z)); PE(20:2(11Z,14Z)/20:4(8Z,11Z,14Z,17Z)); PE(20:2(11Z,14Z)/20:5(5Z,8Z,11Z,14Z,17Z)); PE(20:2(11Z,14Z)/22:0); PE(20:2(11Z,14Z)/22:1(13Z)); PE(20:2(11Z,14Z)/22:2(13Z,16Z)); PE(20:2(11Z,14Z)/22:4(7Z,10Z,13Z,16Z)); PE(20:2(11Z,14Z)/22:5(4Z,7Z,10Z,13Z,16Z)); PE(20:2(11Z,14Z)/22:5(7Z,10Z,13Z,16Z,19Z)); PE(20:2(11Z,14Z)/22:6(4Z,7Z,10Z,13Z,16Z,19Z)); PE(20:2(11Z,14Z)/24:0); PE(20:2(11Z,14Z)/24:1(15Z)); PE(20:2(11Z,14Z)/P-16:0); PE(20:2(11Z,14Z)/P-18:0); PE(20:2(11Z,14Z)/P-18:1(11Z)); PE(20:2(11Z,14Z)/P-18:1(9Z)); PE(20:3(5Z,8Z,11Z)/14:0); PE(20:3(5Z,8Z,11Z)/14:1(9Z)); PE(20:3(5Z,8Z,11Z)/15:0); PE(20:3(5Z,8Z,11Z)/16:0); PE(20:3(5Z,8Z,11Z)/16:1(9Z)); PE(20:3(5Z,8Z,11Z)/18:0); PE(20:3(5Z,8Z,11Z)/18:1(11Z)); PE(20:3(5Z,8Z,11Z)/18:1(9Z)); PE(20:3(5Z,8Z,11Z)/18:2(9Z,12Z)); PE(20:3(5Z,8Z,11Z)/18:3(6Z,9Z,12Z)); PE(20:3(5Z,8Z,11Z)/18:3(9Z,12Z,15Z)); PE(20:3(5Z,8Z,11Z)/18:4(6Z,9Z,12Z,15Z)); PE(20:3(5Z,8Z,11Z)/20:0); PE(20:3(5Z,8Z,11Z)/20:1(11Z)); PE(20:3(5Z,8Z,11Z)/20:2(11Z,14Z)); PE(20:3(5Z,8Z,11Z)/20:3(5Z,8Z,11Z)); PE(20:3(5Z,8Z,11Z)/20:3(8Z,11Z,14Z)); PE(20:3(5Z,8Z,11Z)/20:4(5Z,8Z,11Z,14Z)); PE(20:3(5Z,8Z,11Z)/20:4(8Z,11Z,14Z,17Z)); PE(20:3(5Z,8Z,11Z)/20:5(5Z,8Z,11Z,14Z,17Z)); PE(20:3(5Z,8Z,11Z)/22:0); PE(20:3(5Z,8Z,11Z)/22:1(13Z)); PE(20:3(5Z,8Z,11Z)/22:2(13Z,16Z)); PE(20:3(5Z,8Z,11Z)/22:4(7Z,10Z,13Z,16Z)); PE(20:3(5Z,8Z,11Z)/22:5(4Z,7Z,10Z,13Z,16Z)); PE(20:3(5Z,8Z,11Z)/22:5(7Z,10Z,13Z,16Z,19Z)); PE(20:3(5Z,8Z,11Z)/22:6(4Z,7Z,10Z,13Z,16Z,19Z)); PE(20:3(5Z,8Z,11Z)/24:0); PE(20:3(5Z,8Z,11Z)/24:1(15Z)); PE(20:3(5Z,8Z,11Z)/P-16:0); PE(20:3(5Z,8Z,11Z)/P-18:0); PE(20:3(5Z,8Z,11Z)/P-18:1(11Z)); PE(20:3(5Z,8Z,11Z)/P-18:1(9Z)); PE(20:3(8Z,11Z,14Z)/14:0); PE(20:3(8Z,11Z,14Z)/14:1(9Z)); PE(20:3(8Z,11Z,14Z)/15:0); PE(20:3(8Z,11Z,14Z)/16:0); PE(20:3(8Z,11Z,14Z)/16:1(9Z)); PE(20:3(8Z,11Z,14Z)/18:0); PE(20:3(8Z,11Z,14Z)/18:1(11Z)); PE(20:3(8Z,11Z,14Z)/18:1(9Z)); PE(20:3(8Z,11Z,14Z)/18:2(9Z,12Z)); PE(20:3(8Z,11Z,14Z)/18:3(6Z,9Z,12Z)); PE(20:3(8Z,11Z,14Z)/18:3(9Z,12Z,15Z)); PE(20:3(8Z,11Z,14Z)/18:4(6Z,9Z,12Z,15Z)); PE(20:3(8Z,11Z,14Z)/20:0); PE(20:3(8Z,11Z,14Z)/20:1(11Z)); PE(20:3(8Z,11Z,14Z)/20:2(11Z,14Z)); PE(20:3(8Z,11Z,14Z)/20:3(5Z,8Z,11Z)); PE(20:3(8Z,11Z,14Z)/20:3(8Z,11Z,14Z)); PE(20:3(8Z,11Z,14Z)/20:4(5Z,8Z,11Z,14Z)); PE(20:3(8Z,11Z,14Z)/20:4(8Z,11Z,14Z,17Z)); PE(20:3(8Z,11Z,14Z)/20:5(5Z,8Z,11Z,14Z,17Z)); PE(20:3(8Z,11Z,14Z)/22:0); PE(20:3(8Z,11Z,14Z)/22:1(13Z)); PE(20:3(8Z,11Z,14Z)/22:2(13Z,16Z)); PE(20:3(8Z,11Z,14Z)/22:4(7Z,10Z,13Z,16Z)); PE(20:3(8Z,11Z,14Z)/22:5(4Z,7Z,10Z,13Z,16Z)); PE(20:3(8Z,11Z,14Z)/22:5(7Z,10Z,13Z,16Z,19Z)); PE(20:3(8Z,11Z,14Z)/22:6(4Z,7Z,10Z,13Z,16Z,19Z)); PE(20:3(8Z,11Z,14Z)/24:0); PE(20:3(8Z,11Z,14Z)/24:1(15Z)); PE(20:3(8Z,11Z,14Z)/P-16:0); PE(20:3(8Z,11Z,14Z)/P-18:0); PE(20:3(8Z,11Z,14Z)/P-18:1(11Z)); PE(20:3(8Z,11Z,14Z)/P-18:1(9Z)); PE(20:4(5Z,8Z,11Z,14Z)/14:0); PE(20:4(5Z,8Z,11Z,14Z)/14:1(9Z)); PE(20:4(5Z,8Z,11Z,14Z)/15:0); PE(20:4(5Z,8Z,11Z,14Z)/16:0); PE(20:4(5Z,8Z,11Z,14Z)/16:1(9Z)); PE(20:4(5Z,8Z,11Z,14Z)/18:0); PE(20:4(5Z,8Z,11Z,14Z)/18:1(11Z)); PE(20:4(5Z,8Z,11Z,14Z)/18:1(9Z)); PE(20:4(5Z,8Z,11Z,14Z)/18:2(9Z,12Z)); PE(20:4(5Z,8Z,11Z,14Z)/18:3(6Z,9Z,12Z)); PE(20:4(5Z,8Z,11Z,14Z)/18:3(9Z,12Z,15Z)); PE(20:4(5Z,8Z,11Z,14Z)/18:4(6Z,9Z,12Z,15Z)); PE(20:4(5Z,8Z,11Z,14Z)/20:0); PE(20:4(5Z,8Z,11Z,14Z)/20:1(11Z)); PE(20:4(5Z,8Z,11Z,14Z)/20:2(11Z,14Z)); PE(20:4(5Z,8Z,11Z,14Z)/20:3(5Z,8Z,11Z)); PE(20:4(5Z,8Z,11Z,14Z)/20:3(8Z,11Z,14Z)); PE(20:4(5Z,8Z,11Z,14Z)/20:4(5Z,8Z,11Z,14Z)); PE(20:4(5Z,8Z,11Z,14Z)/20:4(8Z,11Z,14Z,17Z)); PE(20:4(5Z,8Z,11Z,14Z)/20:5(5Z,8Z,11Z,14Z,17Z)); PE(20:4(5Z,8Z,11Z,14Z)/22:0); PE(20:4(5Z,8Z,11Z,14Z)/22:1(13Z)); PE(20:4(5Z,8Z,11Z,14Z)/22:2(13Z,16Z)); PE(20:4(5Z,8Z,11Z,14Z)/22:4(7Z,10Z,13Z,16Z)); PE(20:4(5Z,8Z,11Z,14Z)/22:5(4Z,7Z,10Z,13Z,16Z)); PE(20:4(5Z,8Z,11Z,14Z)/22:5(7Z,10Z,13Z,16Z,19Z)); PE(20:4(5Z,8Z,11Z,14Z)/22:6(4Z,7Z,10Z,13Z,16Z,19Z)); PE(20:4(5Z,8Z,11Z,14Z)/24:0); PE(20:4(5Z,8Z,11Z,14Z)/24:1(15Z)); PE(20:4(5Z,8Z,11Z,14Z)/P-16:0); PE(20:4(5Z,8Z,11Z,14Z)/P-18:0); PE(20:4(5Z,8Z,11Z,14Z)/P-18:1(11Z)); PE(20:4(5Z,8Z,11Z,14Z)/P-18:1(9Z)); PE(20:4(8Z,11Z,14Z,17Z)/14:0); PE(20:4(8Z,11Z,14Z,17Z)/14:1(9Z)); PE(20:4(8Z,11Z,14Z,17Z)/15:0); PE(20:4(8Z,11Z,14Z,17Z)/16:0); PE(20:4(8Z,11Z,14Z,17Z)/16:1(9Z)); PE(20:4(8Z,11Z,14Z,17Z)/18:0); PE(20:4(8Z,11Z,14Z,17Z)/18:1(11Z)); PE(20:4(8Z,11Z,14Z,17Z)/18:1(9Z)); PE(20:4(8Z,11Z,14Z,17Z)/18:2(9Z,12Z)); PE(20:4(8Z,11Z,14Z,17Z)/18:3(6Z,9Z,12Z)); PE(20:4(8Z,11Z,14Z,17Z)/18:3(9Z,12Z,15Z)); PE(20:4(8Z,11Z,14Z,17Z)/18:4(6Z,9Z,12Z,15Z)); PE(20:4(8Z,11Z,14Z,17Z)/20:0); PE(20:4(8Z,11Z,14Z,17Z)/20:1(11Z)); PE(20:4(8Z,11Z,14Z,17Z)/20:2(11Z,14Z)); PE(20:4(8Z,11Z,14Z,17Z)/20:3(5Z,8Z,11Z)); PE(20:4(8Z,11Z,14Z,17Z)/20:3(8Z,11Z,14Z)); PE(20:4(8Z,11Z,14Z,17Z)/20:4(5Z,8Z,11Z,14Z)); PE(20:4(8Z,11Z,14Z,17Z)/20:4(8Z,11Z,14Z,17Z)); PE(20:4(8Z,11Z,14Z,17Z)/20:5(5Z,8Z,11Z,14Z,17Z)); PE(20:4(8Z,11Z,14Z,17Z)/22:0); PE(20:4(8Z,11Z,14Z,17Z)/22:1(13Z)); PE(20:4(8Z,11Z,14Z,17Z)/22:2(13Z,16Z)); PE(20:4(8Z,11Z,14Z,17Z)/22:4(7Z,10Z,13Z,16Z)); PE(20:4(8Z,11Z,14Z,17Z)/22:5(4Z,7Z,10Z,13Z,16Z)); PE(20:4(8Z,11Z,14Z,17Z)/22:5(7Z,10Z,13Z,16Z,19Z)); PE(20:4(8Z,11Z,14Z,17Z)/22:6(4Z,7Z,10Z,13Z,16Z,19Z)); PE(20:4(8Z,11Z,14Z,17Z)/24:0); PE(20:4(8Z,11Z,14Z,17Z)/24:1(15Z)); PE(20:4(8Z,11Z,14Z,17Z)/P-16:0); PE(20:4(8Z,11Z,14Z,17Z)/P-18:0); PE(20:4(8Z,11Z,14Z,17Z)/P-18:1(11Z)); PE(20:4(8Z,11Z,14Z,17Z)/P-18:1(9Z)); PE(20:5(5Z,8Z,11Z,14Z,17Z)/14:0); PE(20:5(5Z,8Z,11Z,14Z,17Z)/14:1(9Z)); PE(20:5(5Z,8Z,11Z,14Z,17Z)/15:0); PE(20:5(5Z,8Z,11Z,14Z,17Z)/16:0); PE(20:5(5Z,8Z,11Z,14Z,17Z)/16:1(9Z)); PE(20:5(5Z,8Z,11Z,14Z,17Z)/18:0); PE(20:5(5Z,8Z,11Z,14Z,17Z)/18:1(11Z)); PE(20:5(5Z,8Z,11Z,14Z,17Z)/18:1(9Z)); PE(20:5(5Z,8Z,11Z,14Z,17Z)/18:2(9Z,12Z)); PE(20:5(5Z,8Z,11Z,14Z,17Z)/18:3(6Z,9Z,12Z)); PE(20:5(5Z,8Z,11Z,14Z,17Z)/18:3(9Z,12Z,15Z)); PE(20:5(5Z,8Z,11Z,14Z,17Z)/18:4(6Z,9Z,12Z,15Z)); PE(20:5(5Z,8Z,11Z,14Z,17Z)/20:0); PE(20:5(5Z,8Z,11Z,14Z,17Z)/20:1(11Z)); PE(20:5(5Z,8Z,11Z,14Z,17Z)/20:2(11Z,14Z)); PE(20:5(5Z,8Z,11Z,14Z,17Z)/20:3(5Z,8Z,11Z)); PE(20:5(5Z,8Z,11Z,14Z,17Z)/20:3(8Z,11Z,14Z)); PE(20:5(5Z,8Z,11Z,14Z,17Z)/20:4(5Z,8Z,11Z,14Z)); PE(20:5(5Z,8Z,11Z,14Z,17Z)/20:4(8Z,11Z,14Z,17Z)); PE(20:5(5Z,8Z,11Z,14Z,17Z)/20:5(5Z,8Z,11Z,14Z,17Z)); PE(20:5(5Z,8Z,11Z,14Z,17Z)/22:0); PE(20:5(5Z,8Z,11Z,14Z,17Z)/22:1(13Z)); PE(20:5(5Z,8Z,11Z,14Z,17Z)/22:2(13Z,16Z)); PE(20:5(5Z,8Z,11Z,14Z,17Z)/22:4(7Z,10Z,13Z,16Z)); PE(20:5(5Z,8Z,11Z,14Z,17Z)/22:5(4Z,7Z,10Z,13Z,16Z)); PE(20:5(5Z,8Z,11Z,14Z,17Z)/22:5(7Z,10Z,13Z,16Z,19Z)); PE(20:5(5Z,8Z,11Z,14Z,17Z)/22:6(4Z,7Z,10Z,13Z,16Z,19Z)); PE(20:5(5Z,8Z,11Z,14Z,17Z)/24:0); PE(20:5(5Z,8Z,11Z,14Z,17Z)/24:1(15Z)); PE(20:5(5Z,8Z,11Z,14Z,17Z)/P-16:0); PE(20:5(5Z,8Z,11Z,14Z,17Z)/P-18:0); PE(20:5(5Z,8Z,11Z,14Z,17Z)/P-18:1(11Z)); PE(20:5(5Z,8Z,11Z,14Z,17Z)/P-18:1(9Z)); PE(22:0/14:0); PE(22:0/14:1(9Z)); PE(22:0/15:0); PE(22:0/16:0); PE(22:0/16:1(9Z)); PE(22:0/18:0); PE(22:0/18:1(11Z)); PE(22:0/18:1(9Z)); PE(22:0/18:2(9Z,12Z)); PE(22:0/18:3(6Z,9Z,12Z)); PE(22:0/18:3(9Z,12Z,15Z)); PE(22:0/18:4(6Z,9Z,12Z,15Z)); PE(22:0/20:0); PE(22:0/20:1(11Z)); PE(22:0/20:2(11Z,14Z)); PE(22:0/20:3(5Z,8Z,11Z)); PE(22:0/20:3(8Z,11Z,14Z)); PE(22:0/20:4(5Z,8Z,11Z,14Z)); PE(22:0/20:4(8Z,11Z,14Z,17Z)); PE(22:0/20:5(5Z,8Z,11Z,14Z,17Z)); PE(22:0/22:0); PE(22:0/22:1(13Z)); PE(22:0/22:2(13Z,16Z)); PE(22:0/22:4(7Z,10Z,13Z,16Z)); PE(22:0/22:5(4Z,7Z,10Z,13Z,16Z)); PE(22:0/22:5(7Z,10Z,13Z,16Z,19Z)); PE(22:0/22:6(4Z,7Z,10Z,13Z,16Z,19Z)); PE(22:0/24:0); PE(22:0/24:1(15Z)); PE(22:0/P-16:0); PE(22:0/P-18:0); PE(22:0/P-18:1(11Z)); PE(22:0/P-18:1(9Z)); PE(22:1(13Z)/14:0); PE(22:1(13Z)/14:1(9Z)); PE(22:1(13Z)/15:0); PE(22:1(13Z)/16:0); PE(22:1(13Z)/16:1(9Z)); PE(22:1(13Z)/18:0); PE(22:1(13Z)/18:1(11Z)); PE(22:1(13Z)/18:1(9Z)); PE(22:1(13Z)/18:2(9Z,12Z)); PE(22:1(13Z)/18:3(6Z,9Z,12Z)); PE(22:1(13Z)/18:3(9Z,12Z,15Z)); PE(22:1(13Z)/18:4(6Z,9Z,12Z,15Z)); PE(22:1(13Z)/20:0); PE(22:1(13Z)/20:1(11Z)); PE(22:1(13Z)/20:2(11Z,14Z)); PE(22:1(13Z)/20:3(5Z,8Z,11Z)); PE(22:1(13Z)/20:3(8Z,11Z,14Z)); PE(22:1(13Z)/20:4(5Z,8Z,11Z,14Z)); PE(22:1(13Z)/20:4(8Z,11Z,14Z,17Z)); PE(22:1(13Z)/20:5(5Z,8Z,11Z,14Z,17Z)); PE(22:1(13Z)/22:0); PE(22:1(13Z)/22:1(13Z)); PE(22:1(13Z)/22:2(13Z,16Z)); PE(22:1(13Z)/22:4(7Z,10Z,13Z,16Z)); PE(22:1(13Z)/22:5(4Z,7Z,10Z,13Z,16Z)); PE(22:1(13Z)/22:5(7Z,10Z,13Z,16Z,19Z)); PE(22:1(13Z)/22:6(4Z,7Z,10Z,13Z,16Z,19Z)); PE(22:1(13Z)/24:0); PE(22:1(13Z)/24:1(15Z)); PE(22:1(13Z)/P-16:0); PE(22:1(13Z)/P-18:0); PE(22:1(13Z)/P-18:1(11Z)); PE(22:1(13Z)/P-18:1(9Z)); PE(22:2(13Z,16Z)/14:0); PE(22:2(13Z,16Z)/14:1(9Z)); PE(22:2(13Z,16Z)/15:0); PE(22:2(13Z,16Z)/16:0); PE(22:2(13Z,16Z)/16:1(9Z)); PE(22:2(13Z,16Z)/18:0); PE(22:2(13Z,16Z)/18:1(11Z)); PE(22:2(13Z,16Z)/18:1(9Z)); PE(22:2(13Z,16Z)/18:2(9Z,12Z)); PE(22:2(13Z,16Z)/18:3(6Z,9Z,12Z)); PE(22:2(13Z,16Z)/18:3(9Z,12Z,15Z)); PE(22:2(13Z,16Z)/18:4(6Z,9Z,12Z,15Z)); PE(22:2(13Z,16Z)/20:0); PE(22:2(13Z,16Z)/20:1(11Z)); PE(22:2(13Z,16Z)/20:2(11Z,14Z)); PE(22:2(13Z,16Z)/20:3(5Z,8Z,11Z)); PE(22:2(13Z,16Z)/20:3(8Z,11Z,14Z)); PE(22:2(13Z,16Z)/20:4(5Z,8Z,11Z,14Z)); PE(22:2(13Z,16Z)/20:4(8Z,11Z,14Z,17Z)); PE(22:2(13Z,16Z)/20:5(5Z,8Z,11Z,14Z,17Z)); PE(22:2(13Z,16Z)/22:0); PE(22:2(13Z,16Z)/22:1(13Z)); PE(22:2(13Z,16Z)/22:2(13Z,16Z)); PE(22:2(13Z,16Z)/22:4(7Z,10Z,13Z,16Z)); PE(22:2(13Z,16Z)/22:5(4Z,7Z,10Z,13Z,16Z)); PE(22:2(13Z,16Z)/22:5(7Z,10Z,13Z,16Z,19Z)); PE(22:2(13Z,16Z)/22:6(4Z,7Z,10Z,13Z,16Z,19Z)); PE(22:2(13Z,16Z)/24:0); PE(22:2(13Z,16Z)/24:1(15Z)); PE(22:2(13Z,16Z)/P-16:0); PE(22:2(13Z,16Z)/P-18:0); PE(22:2(13Z,16Z)/P-18:1(11Z)); PE(22:2(13Z,16Z)/P-18:1(9Z)); PE(22:4(7Z,10Z,13Z,16Z)/14:0); PE(22:4(7Z,10Z,13Z,16Z)/14:1(9Z)); PE(22:4(7Z,10Z,13Z,16Z)/15:0); PE(22:4(7Z,10Z,13Z,16Z)/16:0); PE(22:4(7Z,10Z,13Z,16Z)/16:1(9Z)); PE(22:4(7Z,10Z,13Z,16Z)/18:0); PE(22:4(7Z,10Z,13Z,16Z)/18:1(11Z)); PE(22:4(7Z,10Z,13Z,16Z)/18:1(9Z)); PE(22:4(7Z,10Z,13Z,16Z)/18:2(9Z,12Z)); PE(22:4(7Z,10Z,13Z,16Z)/18:3(6Z,9Z,12Z)); PE(22:4(7Z,10Z,13Z,16Z)/18:3(9Z,12Z,15Z)); PE(22:4(7Z,10Z,13Z,16Z)/18:4(6Z,9Z,12Z,15Z)); PE(22:4(7Z,10Z,13Z,16Z)/20:0); PE(22:4(7Z,10Z,13Z,16Z)/20:1(11Z)); PE(22:4(7Z,10Z,13Z,16Z)/20:2(11Z,14Z)); PE(22:4(7Z,10Z,13Z,16Z)/20:3(5Z,8Z,11Z)); PE(22:4(7Z,10Z,13Z,16Z)/20:4(5Z,8Z,11Z,14Z)); PE(22:4(7Z,10Z,13Z,16Z)/20:4(8Z,11Z,14Z,17Z)); PE(22:4(7Z,10Z,13Z,16Z)/20:5(5Z,8Z,11Z,14Z,17Z)); PE(22:4(7Z,10Z,13Z,16Z)/22:0); PE(22:4(7Z,10Z,13Z,16Z)/22:1(13Z)); PE(22:4(7Z,10Z,13Z,16Z)/22:2(13Z,16Z)); PE(22:4(7Z,10Z,13Z,16Z)/22:4(7Z,10Z,13Z,16Z)); PE(22:4(7Z,10Z,13Z,16Z)/22:5(4Z,7Z,10Z,13Z,16Z)); PE(22:4(7Z,10Z,13Z,16Z)/22:5(7Z,10Z,13Z,16Z,19Z)); PE(22:4(7Z,10Z,13Z,16Z)/22:6(4Z,7Z,10Z,13Z,16Z,19Z)); PE(22:4(7Z,10Z,13Z,16Z)/24:0); PE(22:4(7Z,10Z,13Z,16Z)/24:1(15Z)); PE(22:4(7Z,10Z,13Z,16Z)/20:3(8Z,11Z,14Z)); PE(22:4(7Z,10Z,13Z,16Z)/P-16:0); PE(22:4(7Z,10Z,13Z,16Z)/P-18:0); PE(22:4(7Z,10Z,13Z,16Z)/P-18:1(11Z)); PE(22:4(7Z,10Z,13Z,16Z)/P-18:1(9Z)); PE(22:5(4Z,7Z,10Z,13Z,16Z)/14:0); PE(22:5(4Z,7Z,10Z,13Z,16Z)/14:1(9Z)); PE(22:5(4Z,7Z,10Z,13Z,16Z)/15:0); PE(22:5(4Z,7Z,10Z,13Z,16Z)/16:0); PE(22:5(4Z,7Z,10Z,13Z,16Z)/16:1(9Z)); PE(22:5(4Z,7Z,10Z,13Z,16Z)/18:0); PE(22:5(4Z,7Z,10Z,13Z,16Z)/18:1(11Z)); PE(22:5(4Z,7Z,10Z,13Z,16Z)/18:1(9Z)); PE(22:5(4Z,7Z,10Z,13Z,16Z)/18:2(9Z,12Z)); PE(22:5(4Z,7Z,10Z,13Z,16Z)/18:3(6Z,9Z,12Z)); PE(22:5(4Z,7Z,10Z,13Z,16Z)/18:3(9Z,12Z,15Z)); PE(22:5(4Z,7Z,10Z,13Z,16Z)/18:4(6Z,9Z,12Z,15Z)); PE(22:5(4Z,7Z,10Z,13Z,16Z)/20:0); PE(22:5(4Z,7Z,10Z,13Z,16Z)/20:1(11Z)); PE(22:5(4Z,7Z,10Z,13Z,16Z)/20:2(11Z,14Z)); PE(22:5(4Z,7Z,10Z,13Z,16Z)/20:3(5Z,8Z,11Z)); PE(22:5(4Z,7Z,10Z,13Z,16Z)/20:3(8Z,11Z,14Z)); PE(22:5(4Z,7Z,10Z,13Z,16Z)/20:4(5Z,8Z,11Z,14Z)); PE(22:5(4Z,7Z,10Z,13Z,16Z)/20:4(8Z,11Z,14Z,17Z)); PE(22:5(4Z,7Z,10Z,13Z,16Z)/20:5(5Z,8Z,11Z,14Z,17Z)); PE(22:5(4Z,7Z,10Z,13Z,16Z)/22:0); PE(22:5(4Z,7Z,10Z,13Z,16Z)/22:1(13Z)); PE(22:5(4Z,7Z,10Z,13Z,16Z)/22:2(13Z,16Z)); PE(22:5(4Z,7Z,10Z,13Z,16Z)/22:4(7Z,10Z,13Z,16Z)); PE(22:5(4Z,7Z,10Z,13Z,16Z)/22:5(4Z,7Z,10Z,13Z,16Z)); PE(22:5(4Z,7Z,10Z,13Z,16Z)/22:5(7Z,10Z,13Z,16Z,19Z)); PE(22:5(4Z,7Z,10Z,13Z,16Z)/22:6(4Z,7Z,10Z,13Z,16Z,19Z)); PE(22:5(4Z,7Z,10Z,13Z,16Z)/24:0); PE(22:5(4Z,7Z,10Z,13Z,16Z)/24:1(15Z)); PE(22:5(4Z,7Z,10Z,13Z,16Z)/P-16:0); PE(22:5(4Z,7Z,10Z,13Z,16Z)/P-18:0); PE(22:5(4Z,7Z,10Z,13Z,16Z)/P-18:1(11Z)); PE(22:5(4Z,7Z,10Z,13Z,16Z)/P-18:1(9Z)); PE(22:5(7Z,10Z,13Z,16Z,19Z)/14:0); PE(22:5(7Z,10Z,13Z,16Z,19Z)/14:1(9Z)); PE(22:5(7Z,10Z,13Z,16Z,19Z)/15:0); PE(22:5(7Z,10Z,13Z,16Z,19Z)/16:0); PE(22:5(7Z,10Z,13Z,16Z,19Z)/16:1(9Z)); PE(22:5(7Z,10Z,13Z,16Z,19Z)/18:0); PE(22:5(7Z,10Z,13Z,16Z,19Z)/18:1(11Z)); PE(22:5(7Z,10Z,13Z,16Z,19Z)/18:1(9Z)); PE(22:5(7Z,10Z,13Z,16Z,19Z)/18:2(9Z,12Z)); PE(22:5(7Z,10Z,13Z,16Z,19Z)/18:3(6Z,9Z,12Z)); PE(22:5(7Z,10Z,13Z,16Z,19Z)/18:3(9Z,12Z,15Z)); PE(22:5(7Z,10Z,13Z,16Z,19Z)/18:4(6Z,9Z,12Z,15Z)); PE(22:5(7Z,10Z,13Z,16Z,19Z)/20:0); PE(22:5(7Z,10Z,13Z,16Z,19Z)/20:1(11Z)); PE(22:5(7Z,10Z,13Z,16Z,19Z)/20:2(11Z,14Z)); PE(22:5(7Z,10Z,13Z,16Z,19Z)/20:3(5Z,8Z,11Z)); PE(22:5(7Z,10Z,13Z,16Z,19Z)/20:3(8Z,11Z,14Z)); PE(22:5(7Z,10Z,13Z,16Z,19Z)/20:4(5Z,8Z,11Z,14Z)); PE(22:5(7Z,10Z,13Z,16Z,19Z)/20:4(8Z,11Z,14Z,17Z)); PE(22:5(7Z,10Z,13Z,16Z,19Z)/20:5(5Z,8Z,11Z,14Z,17Z)); PE(22:5(7Z,10Z,13Z,16Z,19Z)/22:0); PE(22:5(7Z,10Z,13Z,16Z,19Z)/22:1(13Z)); PE(22:5(7Z,10Z,13Z,16Z,19Z)/22:2(13Z,16Z)); PE(22:5(7Z,10Z,13Z,16Z,19Z)/22:4(7Z,10Z,13Z,16Z)); PE(22:5(7Z,10Z,13Z,16Z,19Z)/22:5(4Z,7Z,10Z,13Z,16Z)); PE(22:5(7Z,10Z,13Z,16Z,19Z)/22:5(7Z,10Z,13Z,16Z,19Z)); PE(22:5(7Z,10Z,13Z,16Z,19Z)/22:6(4Z,7Z,10Z,13Z,16Z,19Z)); PE(22:5(7Z,10Z,13Z,16Z,19Z)/24:0); PE(22:5(7Z,10Z,13Z,16Z,19Z)/24:1(15Z)); PE(22:5(7Z,10Z,13Z,16Z,19Z)/P-16:0); PE(22:5(7Z,10Z,13Z,16Z,19Z)/P-18:0); PE(22:5(7Z,10Z,13Z,16Z,19Z)/P-18:1(11Z)); PE(22:5(7Z,10Z,13Z,16Z,19Z)/P-18:1(9Z)); PE(22:6(4Z,7Z,10Z,13Z,16Z,19Z)/14:0); PE(22:6(4Z,7Z,10Z,13Z,16Z,19Z)/14:1(9Z)); PE(22:6(4Z,7Z,10Z,13Z,16Z,19Z)/15:0); PE(22:6(4Z,7Z,10Z,13Z,16Z,19Z)/16:0); PE(22:6(4Z,7Z,10Z,13Z,16Z,19Z)/16:1(9Z)); PE(22:6(4Z,7Z,10Z,13Z,16Z,19Z)/18:0); PE(22:6(4Z,7Z,10Z,13Z,16Z,19Z)/18:1(11Z)); PE(22:6(4Z,7Z,10Z,13Z,16Z,19Z)/18:1(9Z)); PE(22:6(4Z,7Z,10Z,13Z,16Z,19Z)/18:2(9Z,12Z)); PE(22:6(4Z,7Z,10Z,13Z,16Z,19Z)/18:3(6Z,9Z,12Z)); PE(22:6(4Z,7Z,10Z,13Z,16Z,19Z)/18:3(9Z,12Z,15Z)); PE(22:6(4Z,7Z,10Z,13Z,16Z,19Z)/18:4(6Z,9Z,12Z,15Z)); PE(22:6(4Z,7Z,10Z,13Z,16Z,19Z)/20:0); PE(22:6(4Z,7Z,10Z,13Z,16Z,19Z)/20:1(11Z)); PE(22:6(4Z,7Z,10Z,13Z,16Z,19Z)/20:2(11Z,14Z)); PE(22:6(4Z,7Z,10Z,13Z,16Z,19Z)/20:3(5Z,8Z,11Z)); PE(22:6(4Z,7Z,10Z,13Z,16Z,19Z)/20:3(8Z,11Z,14Z)); PE(22:6(4Z,7Z,10Z,13Z,16Z,19Z)/20:4(5Z,8Z,11Z,14Z)); PE(22:6(4Z,7Z,10Z,13Z,16Z,19Z)/20:4(8Z,11Z,14Z,17Z)); PE(22:6(4Z,7Z,10Z,13Z,16Z,19Z)/20:5(5Z,8Z,11Z,14Z,17Z)); PE(22:6(4Z,7Z,10Z,13Z,16Z,19Z)/22:0); PE(22:6(4Z,7Z,10Z,13Z,16Z,19Z)/22:1(13Z)); PE(22:6(4Z,7Z,10Z,13Z,16Z,19Z)/22:2(13Z,16Z)); PE(22:6(4Z,7Z,10Z,13Z,16Z,19Z)/22:4(7Z,10Z,13Z,16Z)); PE(22:6(4Z,7Z,10Z,13Z,16Z,19Z)/22:5(4Z,7Z,10Z,13Z,16Z)); PE(22:6(4Z,7Z,10Z,13Z,16Z,19Z)/22:5(7Z,10Z,13Z,16Z,19Z)); PE(22:6(4Z,7Z,10Z,13Z,16Z,19Z)/22:6(4Z,7Z,10Z,13Z,16Z,19Z)); PE(22:6(4Z,7Z,10Z,13Z,16Z,19Z)/24:0); PE(22:6(4Z,7Z,10Z,13Z,16Z,19Z)/24:1(15Z)); PE(22:6(4Z,7Z,10Z,13Z,16Z,19Z)/P-16:0); PE(22:6(4Z,7Z,10Z,13Z,16Z,19Z)/P-18:0); PE(22:6(4Z,7Z,10Z,13Z,16Z,19Z)/P-18:1(11Z)); PE(22:6(4Z,7Z,10Z,13Z,16Z,19Z)/P-18:1(9Z)); PE(24:0/14:0); PE(24:0/14:1(9Z)); PE(24:0/15:0); PE(24:0/16:0); PE(24:0/16:1(9Z)); PE(24:0/18:0); PE(24:0/18:1(11Z)); PE(24:0/18:1(9Z)); PE(24:0/18:2(9Z,12Z)); PE(24:0/18:3(6Z,9Z,12Z)); PE(24:0/18:3(9Z,12Z,15Z)); PE(24:0/18:4(6Z,9Z,12Z,15Z)); PE(24:0/20:0); PE(24:0/20:1(11Z)); PE(24:0/20:2(11Z,14Z)); PE(24:0/20:3(5Z,8Z,11Z)); PE(24:0/20:3(8Z,11Z,14Z)); PE(24:0/20:4(5Z,8Z,11Z,14Z)); PE(24:0/20:4(8Z,11Z,14Z,17Z)); PE(24:0/20:5(5Z,8Z,11Z,14Z,17Z)); PE(24:0/22:0); PE(24:0/22:1(13Z)); PE(24:0/22:2(13Z,16Z)); PE(24:0/22:4(7Z,10Z,13Z,16Z)); PE(24:0/22:5(4Z,7Z,10Z,13Z,16Z)); PE(24:0/22:5(7Z,10Z,13Z,16Z,19Z)); PE(24:0/22:6(4Z,7Z,10Z,13Z,16Z,19Z)); PE(24:0/24:0); PE(24:0/24:1(15Z)); PE(24:0/P-16:0); PE(24:0/P-18:0); PE(24:0/P-18:1(11Z)); PE(24:0/P-18:1(9Z)); PE(24:1(15Z)/14:0); PE(24:1(15Z)/14:1(9Z)); PE(24:1(15Z)/15:0); PE(24:1(15Z)/16:0); PE(24:1(15Z)/16:1(9Z)); PE(24:1(15Z)/18:0); PE(24:1(15Z)/18:1(11Z)); PE(24:1(15Z)/18:1(9Z)); PE(24:1(15Z)/18:2(9Z,12Z)); PE(24:1(15Z)/18:3(6Z,9Z,12Z)); PE(24:1(15Z)/18:3(9Z,12Z,15Z)); PE(24:1(15Z)/18:4(6Z,9Z,12Z,15Z)); PE(24:1(15Z)/20:0); PE(24:1(15Z)/20:1(11Z)); PE(24:1(15Z)/20:2(11Z,14Z)); PE(24:1(15Z)/20:3(5Z,8Z,11Z)); PE(24:1(15Z)/20:3(8Z,11Z,14Z)); PE(24:1(15Z)/20:4(5Z,8Z,11Z,14Z)); PE(24:1(15Z)/20:4(8Z,11Z,14Z,17Z)); PE(24:1(15Z)/20:5(5Z,8Z,11Z,14Z,17Z)); PE(24:1(15Z)/22:0); PE(24:1(15Z)/22:1(13Z)); PE(24:1(15Z)/22:2(13Z,16Z)); PE(24:1(15Z)/22:4(7Z,10Z,13Z,16Z)); PE(24:1(15Z)/22:5(4Z,7Z,10Z,13Z,16Z)); PE(24:1(15Z)/22:5(7Z,10Z,13Z,16Z,19Z)); PE(24:1(15Z)/22:6(4Z,7Z,10Z,13Z,16Z,19Z)); PE(24:1(15Z)/24:0); PE(24:1(15Z)/24:1(15Z)); PE(24:1(15Z)/P-16:0); PE(24:1(15Z)/P-18:0); PE(24:1(15Z)/P-18:1(11Z)); PE(24:1(15Z)/P-18:1(9Z)); PA(16:0/16:0); PA(16:0/18:1(11Z)); PA(16:0/18:1(9Z)); PA(16:0/18:2(9Z,12Z)); PA(18:0/18:2(9Z,12Z)); PA(18:1(11Z)/18:1(11Z)); PA(18:1(11Z)/18:1(9Z)); PA(18:1(9Z)/18:1(11Z)); PA(18:1(9Z)/18:1(9Z)); PC(20:3(8Z,11Z,14Z)/20:1(11Z)); PC(22:1(13Z)/18:1(11Z)); PC(P-16:0/14:0); PC(P-16:0/14:1(9Z)); PC(P-16:0/15:0); PC(P-16:0/16:0); PC(P-16:0/16:1(9Z)); PC(P-16:0/18:0); PC(P-16:0/18:1(11Z)); PC(P-16:0/18:1(9Z)); PC(P-16:0/18:2(9Z,12Z)); PC(P-16:0/18:3(6Z,9Z,12Z)); PC(P-16:0/18:3(9Z,12Z,15Z)); PC(P-16:0/18:4(6Z,9Z,12Z,15Z)); PC(P-16:0/20:0); PC(P-16:0/20:1(11Z)); PC(P-16:0/20:2(11Z,14Z)); PC(P-16:0/20:3(5Z,8Z,11Z)); PC(P-16:0/20:3(8Z,11Z,14Z)); PC(P-16:0/20:4(5Z,8Z,11Z,14Z))